A KEGG organism pathway
Organism: Flavobacterium kingsejongi (Prokaryotes > Bacteria > Bacteroidota > Flavobacterium)
The steps and any description are KEGG's general ones. This genome's genes are matched to them by orthology.

Reaction sequence 1
1. D-Fructose 6-phosphate + D-Glyceraldehyde 3-phosphate <=> D-Erythrose 4-phosphate + D-Xylulose 5-phosphate (R01067, EC 2.2.1.1). Catalysed by transketolase: FK004_18605, FK004_18610.
2. D-Erythrose 4-phosphate + D-Fructose 6-phosphate <=> Sedoheptulose 7-phosphate + D-Glyceraldehyde 3-phosphate. Sedoheptulose 7-phosphate + D-Glyceraldehyde 3-phosphate <=> D-Erythrose 4-phosphate + D-Fructose 6-phosphate (R08575, EC 2.2.1.2). Catalysed by transaldolase: FK004_13310.
3. Sedoheptulose 7-phosphate + D-Glyceraldehyde 3-phosphate <=> D-Ribose 5-phosphate + D-Xylulose 5-phosphate (R01641, EC 2.2.1.1). Catalysed by transketolase: FK004_18605, FK004_18610.
4. D-Xylulose 5-phosphate <=> D-Ribulose 5-phosphate. D-Ribulose 5-phosphate <=> D-Xylulose 5-phosphate (R01529, EC 5.1.3.1). Catalysed by ribulose-phosphate 3-epimerase: FK004_01060.
5. D-Ribulose 5-phosphate <=> D-Ribose 5-phosphate. D-Ribose 5-phosphate <=> D-Ribulose 5-phosphate (R01056, EC 5.3.1.6). Catalysed by ribose 5-phosphate isomerase B: FK004_04580.

Reaction sequence 2
1. Phosphoenolpyruvate + CO2 <=> Oxaloacetate. Orthophosphate + Oxaloacetate <=> H2O + Phosphoenolpyruvate + CO2 (R00345, EC 4.1.1.31). Catalysed by phosphoenolpyruvate carboxylase: FK004_17820.
2. Oxaloacetate <=> (S)-Malate. (S)-Malate + NAD+ <=> Oxaloacetate + NADH + H+ (R00342, EC 1.1.1.37). Catalysed by malate dehydrogenase: FK004_17115.

Reaction sequence 3 (genes listed for only part of it)
1. CO2 + D-Ribulose 1,5-bisphosphate <=> 3-Phospho-D-glycerate. Reaction R00024. No gene is listed for this step.
2. 3-Phospho-D-glycerate <=> 3-Phospho-D-glyceroyl phosphate. ATP + 3-Phospho-D-glycerate <=> ADP + 3-Phospho-D-glyceroyl phosphate (R01512, EC 2.7.2.3). Catalysed by phosphoglycerate kinase: FK004_04290.
3. 3-Phospho-D-glyceroyl phosphate <=> D-Glyceraldehyde 3-phosphate. D-Glyceraldehyde 3-phosphate + Orthophosphate + NAD+ <=> 3-Phospho-D-glyceroyl phosphate + NADH + H+ (R01061, EC 1.2.1.12). Catalysed by glyceraldehyde 3-phosphate dehydrogenase (phosphorylating): FK004_00055, FK004_09510, FK004_14950.
4. D-Glyceraldehyde 3-phosphate <=> Glycerone phosphate (R01015, EC 5.3.1.1). Catalysed by triosephosphate isomerase (TIM): FK004_16520.
5. D-Glyceraldehyde 3-phosphate + Glycerone phosphate <=> D-Fructose 1,6-bisphosphate. D-Fructose 1,6-bisphosphate <=> Glycerone phosphate + D-Glyceraldehyde 3-phosphate (R01068, EC 4.1.2.13). Catalysed by fructose-bisphosphate aldolase, class II: FK004_07770; fructose-bisphosphate aldolase, class I: FK004_11455.
6. D-Fructose 1,6-bisphosphate <=> D-Fructose 6-phosphate. D-Fructose 1,6-bisphosphate + H2O <=> D-Fructose 6-phosphate + Orthophosphate (R00762, EC 3.1.3.11). Catalysed by fructose-1,6-bisphosphatase I: FK004_02375.
7. D-Fructose 6-phosphate + D-Glyceraldehyde 3-phosphate <=> D-Erythrose 4-phosphate + D-Xylulose 5-phosphate. Reaction R01067 (FK004_18605, FK004_18610), as in step 1 of reaction sequence 1.
8. D-Erythrose 4-phosphate + Glycerone phosphate <=> Sedoheptulose 1,7-bisphosphate. Sedoheptulose 1,7-bisphosphate <=> Glycerone phosphate + D-Erythrose 4-phosphate (R01829, EC 4.1.2.13). Catalysed by fructose-bisphosphate aldolase, class II: FK004_07770; fructose-bisphosphate aldolase, class I: FK004_11455.
9. From the product of step 7: D-Erythrose 4-phosphate + D-Fructose 6-phosphate <=> Sedoheptulose 7-phosphate + D-Glyceraldehyde 3-phosphate. Reaction R08575 (FK004_13310), as in step 2 of reaction sequence 1.
10. From the product of step 8: Sedoheptulose 1,7-bisphosphate <=> Sedoheptulose 7-phosphate. Reaction R01845. No gene is listed for this step.
11. Sedoheptulose 7-phosphate + D-Glyceraldehyde 3-phosphate <=> D-Ribose 5-phosphate + D-Xylulose 5-phosphate. Reaction R01641 (FK004_18605, FK004_18610), as in step 3 of reaction sequence 1.
12. D-Ribose 5-phosphate <=> D-Ribulose 5-phosphate. Reaction R01056 (FK004_04580), as in step 5 of reaction sequence 1.
13. From the product of step 11: D-Xylulose 5-phosphate <=> D-Ribulose 5-phosphate. Reaction R01529 (FK004_01060), as in step 4 of reaction sequence 1.
14. D-Ribulose 5-phosphate <=> D-Ribulose 1,5-bisphosphate. Reaction R01523. No gene is listed for this step.

Reaction sequence 4 (genes listed for only part of it)
1. beta-D-Glucose 6-phosphate <=> D-Glucono-1,5-lactone 6-phosphate. Reaction R02736 or R10907. No gene is listed for this step.
2. D-Glucono-1,5-lactone 6-phosphate <=> 6-Phospho-D-gluconate. D-Glucono-1,5-lactone 6-phosphate + H2O <=> 6-Phospho-D-gluconate (R02035, EC 3.1.1.31). Catalysed by 6-phosphogluconolactonase: FK004_16395.
3. 6-Phospho-D-gluconate <=> D-Ribulose 5-phosphate. Reaction R01528 or R10221. No gene is listed for this step.
4. D-Ribulose 5-phosphate <=> D-Xylulose 5-phosphate. Reaction R01529 (FK004_01060), as in step 4 of reaction sequence 1.
5. From the product of step 3: D-Ribulose 5-phosphate <=> D-Ribose 5-phosphate. Reaction R01056 (FK004_04580), as in step 5 of reaction sequence 1.
6. D-Ribose 5-phosphate + D-Xylulose 5-phosphate <=> Sedoheptulose 7-phosphate + D-Glyceraldehyde 3-phosphate. Reaction R01641 (FK004_18605, FK004_18610), as in step 3 of reaction sequence 1.
7. Sedoheptulose 7-phosphate + D-Glyceraldehyde 3-phosphate <=> D-Erythrose 4-phosphate + D-Fructose 6-phosphate. Reaction R08575 (FK004_13310), as in step 2 of reaction sequence 1.
8. D-Erythrose 4-phosphate + D-Xylulose 5-phosphate <=> D-Fructose 6-phosphate + D-Glyceraldehyde 3-phosphate. Reaction R01067 (FK004_18605, FK004_18610), as in step 1 of reaction sequence 1.
9. D-Fructose 6-phosphate <=> alpha-D-Glucose 6-phosphate. alpha-D-Glucose 6-phosphate <=> D-Fructose 6-phosphate (R13199, EC 5.3.1.9). Catalysed by glucose-6-phosphate isomerase: FK004_03515.
10. alpha-D-Glucose 6-phosphate <=> beta-D-Glucose 6-phosphate (R02739, EC 5.3.1.9). Catalysed by glucose-6-phosphate isomerase: FK004_03515.

Reaction sequence 5 (genes listed for only part of it)
1. Acetyl-CoA <=> Pyruvate. Reaction R01196 or R10866. No gene is listed for this step.
2. Pyruvate <=> Phosphoenolpyruvate. Reaction R00199 or R00206. No gene is listed for this step.
3. Phosphoenolpyruvate <=> Oxaloacetate. Reaction R00345 (FK004_17820), as in step 1 of reaction sequence 2.
4. Oxaloacetate <=> (S)-Malate. Reaction R00342 (FK004_17115), as in step 2 of reaction sequence 2.
5. (S)-Malate <=> Fumarate. (S)-Malate <=> Fumarate + H2O (R01082, EC 4.2.1.2). Catalysed by fumarate hydratase, class II: FK004_13755.
6. Fumarate <=> Succinate. Quinone + Succinate <=> Hydroquinone + Fumarate (R02164, EC 1.3.5.1). Catalysed by succinate dehydrogenase flavoprotein subunit: sdhA (FK004_03325), sdhA (FK004_09835); succinate dehydrogenase iron-sulfur subunit: FK004_03320, FK004_09830; succinate dehydrogenase cytochrome b subunit: FK004_03330, FK004_09840.
7. Succinate <=> Succinyl-CoA. ATP + Succinate + CoA <=> ADP + Orthophosphate + Succinyl-CoA (R00405, EC 6.2.1.5). Catalysed by succinyl-CoA synthetase alpha subunit: FK004_13545; succinyl-CoA synthetase beta subunit: FK004_10720.
8. Succinyl-CoA <=> 2-Oxoglutarate. Reaction R01197. No gene is listed for this step.
9. 2-Oxoglutarate <=> Isocitrate. Isocitrate + NADP+ <=> 2-Oxoglutarate + CO2 + NADPH + H+ (R00267, EC 1.1.1.42). Catalysed by isocitrate dehydrogenase: FK004_10760.
10. Isocitrate <=> cis-Aconitate. Isocitrate <=> cis-Aconitate + H2O (R01900, EC 4.2.1.3). Catalysed by aconitate hydratase: FK004_00060, FK004_15495.
11. cis-Aconitate <=> Citrate. Citrate <=> cis-Aconitate + H2O (R01325, EC 4.2.1.3). Catalysed by aconitate hydratase: FK004_00060, FK004_15495.
12. Citrate <=> (3S)-Citryl-CoA. Reaction R01322. No gene is listed for this step.
13. (3S)-Citryl-CoA <=> Oxaloacetate + Acetyl-CoA. Reaction R00354. No gene is listed for this step.

Reaction sequence 6 (genes listed for only part of it)
1. D-Gluconic acid <=> 2-Dehydro-3-deoxy-D-gluconate. Reaction R01538. No gene is listed for this step.
2. 2-Dehydro-3-deoxy-D-gluconate <=> 2-Dehydro-3-deoxy-6-phospho-D-gluconate. ATP + 2-Dehydro-3-deoxy-D-gluconate <=> ADP + 2-Dehydro-3-deoxy-6-phospho-D-gluconate (R01541, EC 2.7.1.45). Catalysed by 2-dehydro-3-deoxygluconokinase: FK004_07175.
3. 2-Dehydro-3-deoxy-6-phospho-D-gluconate <=> D-Glyceraldehyde 3-phosphate + Pyruvate (R05605, EC 4.1.2.14). Catalysed by 2-dehydro-3-deoxyphosphogluconate aldolase / (4S)-4-hydroxy-2-oxoglutarate aldolase: FK004_07180.
4. D-Glyceraldehyde 3-phosphate <=> 3-Phospho-D-glyceroyl phosphate. Reaction R01061 (FK004_00055, FK004_09510, FK004_14950), as in step 3 of reaction sequence 3.
5. 3-Phospho-D-glyceroyl phosphate <=> 3-Phospho-D-glycerate. Reaction R01512 (FK004_04290), as in step 2 of reaction sequence 3.

Further reactions
- Acetyl-CoA <=> Malonyl-CoA. ATP + Acetyl-CoA + HCO3- <=> ADP + Orthophosphate + Malonyl-CoA (R00742, EC 6.4.1.2). Catalysed by acetyl-CoA carboxylase, biotin carboxylase subunit: FK004_02750; acetyl-CoA carboxylase carboxyl transferase subunit alpha: FK004_18575; acetyl-CoA carboxylase carboxyl transferase subunit beta: FK004_07765; acetyl-CoA carboxylase biotin carboxyl carrier protein: FK004_02755.
- (S)-Methylmalonyl-CoA <=> (R)-Methylmalonyl-CoA. (R)-Methylmalonyl-CoA <=> (S)-Methylmalonyl-CoA (R02765, EC 5.1.99.1). Catalysed by methylmalonyl-CoA/ethylmalonyl-CoA epimerase: FK004_03050.
- (R)-Methylmalonyl-CoA <=> Succinyl-CoA (R00833, EC 5.4.99.2). Catalysed by methylmalonyl-CoA mutase: FK004_09810, FK004_09815.
- (S)-3-Hydroxybutanoyl-CoA <=> Acetoacetyl-CoA. (S)-3-Hydroxybutanoyl-CoA + NAD+ <=> Acetoacetyl-CoA + NADH + H+ (R01975, EC 1.1.1.35). Catalysed by 3-hydroxyacyl-CoA dehydrogenase: FK004_18210.
- Acetoacetyl-CoA <=> Acetyl-CoA. 2 Acetyl-CoA <=> CoA + Acetoacetyl-CoA (R00238, EC 2.3.1.16, 2.3.1.9). Catalysed by acetyl-CoA C-acetyltransferase: FK004_15055; acetyl-CoA acyltransferase: FK004_18215.
- (2S)-Ethylmalonyl-CoA <=> (2R)-Ethylmalonyl-CoA (R09979, EC 5.1.99.1). Catalysed by methylmalonyl-CoA/ethylmalonyl-CoA epimerase: FK004_03050.
- Oxaloacetate + Acetyl-CoA <=> Citrate. Citrate + CoA <=> Acetyl-CoA + H2O + Oxaloacetate (R00351, EC 2.3.3.1). Catalysed by citrate synthase: FK004_08865.
- Isocitrate <=> Oxalosuccinate. Isocitrate + NADP+ <=> Oxalosuccinate + NADPH + H+ (R01899, EC 1.1.1.42). Catalysed by isocitrate dehydrogenase: FK004_10760.
- Oxalosuccinate <=> 2-Oxoglutarate. Oxalosuccinate <=> 2-Oxoglutarate + CO2 (R00268, EC 1.1.1.42). Catalysed by isocitrate dehydrogenase: FK004_10760.
- 2-Oxoglutarate <=> L-Glutamate. L-Glutamate + NADP+ + H2O <=> 2-Oxoglutarate + Ammonia + NADPH + H+ (R00248, EC 1.4.1.4). Catalysed by glutamate dehydrogenase (NADP+): FK004_03840.
- 5-Oxopentanoate <=> Glutarate. 5-Oxopentanoate + NAD+ + H2O <=> Glutarate + NADH + H+ (R02401, EC 1.2.1.20). Catalysed by succinate-semialdehyde dehydrogenase / glutarate-semialdehyde dehydrogenase: FK004_10020.
- Glutaryl-CoA <=> Crotonoyl-CoA. Glutaryl-CoA + Electron-transferring flavoprotein <=> Crotonoyl-CoA + Reduced electron-transferring flavoprotein + CO2 (R02488, EC 1.3.8.6). Catalysed by glutaryl-CoA dehydrogenase: FK004_06995, FK004_18345.
- L-2-Aminoadipate 6-semialdehyde <=> L-2-Aminoadipate (R13037). Catalysed by L-aminoadipate-semialdehyde dehydrogenase: FK004_04000.
- Glycine <=> L-Serine. 5,10-Methylenetetrahydrofolate + Glycine + H2O <=> Tetrahydrofolate + L-Serine (R00945, EC 2.1.2.1). Catalysed by glycine hydroxymethyltransferase: glyA (FK004_15250).
- Hydroxypyruvate <=> D-Glycerate. D-Glycerate + NAD+ <=> Hydroxypyruvate + NADH + H+ (R01388, EC 1.1.1.26). Catalysed by glyoxylate reductase: FK004_05765.
- 2-Phospho-D-glycerate <=> Phosphoenolpyruvate. 2-Phospho-D-glycerate <=> Phosphoenolpyruvate + H2O (R00658, EC 4.2.1.11). Catalysed by enolase 1/2/3: FK004_08860.
- Phenylacetic acid <=> Phenylacetyl-CoA. ATP + Phenylacetic acid + CoA <=> AMP + Diphosphate + Phenylacetyl-CoA (R02539, EC 6.2.1.30). Catalysed by phenylacetate-CoA ligase: FK004_05405.
- Phenylacetyl-CoA <=> 2-(1,2-Epoxy-1,2-dihydrophenyl)acetyl-CoA. Phenylacetyl-CoA + Oxygen + NADPH + H+ <=> 2-(1,2-Epoxy-1,2-dihydrophenyl)acetyl-CoA + H2O + NADP+ (R09838, EC 1.14.13.149). Catalysed by ring-1,2-phenylacetyl-CoA epoxidase subunit PaaE: FK004_04720.
- (3S)-3-Hydroxyadipyl-CoA <=> 3-Oxoadipyl-CoA. (3S)-3-Hydroxyadipyl-CoA + NAD+ <=> 3-Oxoadipyl-CoA + NADH + H+ (R06941, EC 1.1.1.157). Catalysed by 3-hydroxybutyryl-CoA dehydrogenase: FK004_16220.
- 3-Oxoadipyl-CoA <=> Succinyl-CoA. Succinyl-CoA + Acetyl-CoA <=> CoA + 3-Oxoadipyl-CoA (R00829, EC 2.3.1.16). Catalysed by acetyl-CoA acyltransferase: FK004_18215.
- Coenzyme M 7-mercaptoheptanoylthreonine-phosphate heterodisulfide <=> Coenzyme B + Coenzyme M. Coenzyme M 7-mercaptoheptanoylthreonine-phosphate heterodisulfide + Dihydromethanophenazine <=> Coenzyme B + Coenzyme M + Methanophenazine (R04540, EC 1.8.98.1). Catalysed by heterodisulfide reductase subunit D: FK004_14905.
- Acetate <=> Acetyl-CoA. ATP + Acetate + CoA <=> AMP + Diphosphate + Acetyl-CoA (R00235, EC 6.2.1.1). Catalysed by acetyl-CoA synthetase: FK004_14735.
- 10-Formyltetrahydrofolate <=> 5,10-Methenyltetrahydrofolate. 5,10-Methenyltetrahydrofolate + H2O <=> 10-Formyltetrahydrofolate + H+ (R01655, EC 3.5.4.9). Catalysed by methylenetetrahydrofolate dehydrogenase (NADP+) / methenyltetrahydrofolate cyclohydrolase: FK004_09495.
- 5,10-Methenyltetrahydrofolate <=> 5,10-Methylenetetrahydrofolate. 5,10-Methylenetetrahydrofolate + NADP+ <=> 5,10-Methenyltetrahydrofolate + NADPH (R01220, EC 1.5.1.5). Catalysed by methylenetetrahydrofolate dehydrogenase (NADP+) / methenyltetrahydrofolate cyclohydrolase: FK004_09495.
- 5,10-Methylenetetrahydrofolate <=> 5-Methyltetrahydrofolate. 5-Methyltetrahydrofolate + NAD+ <=> 5,10-Methylenetetrahydrofolate + NADH + H+ (R07168, EC 1.5.1.54). Catalysed by methylenetetrahydrofolate reductase (NADH): FK004_07905.
- (2R)-O-Phospho-3-sulfolactate <=> (2R)-3-Sulfolactate. (2R)-O-Phospho-3-sulfolactate + H2O <=> (2R)-3-Sulfolactate + Orthophosphate (R05789, EC 3.1.3.71). Catalysed by 2-phosphosulfolactate phosphatase: FK004_14680.
- (2R)-3-Sulfolactate <=> 3-Sulfopyruvate. (2R)-3-Sulfolactate + NAD+ <=> 3-Sulfopyruvate + NADH + H+ (R07136, EC 1.1.1.37). Catalysed by malate dehydrogenase: FK004_17115.
- L-Aspartate <=> 4-Phospho-L-aspartate. ATP + L-Aspartate <=> ADP + 4-Phospho-L-aspartate (R00480, EC 2.7.2.4). Catalysed by aspartate kinase: FK004_02385; bifunctional aspartokinase / homoserine dehydrogenase 1: FK004_14445.
- 4-Phospho-L-aspartate <=> L-Aspartate 4-semialdehyde. L-Aspartate 4-semialdehyde + Orthophosphate + NADP+ <=> 4-Phospho-L-aspartate + NADPH + H+ (R02291, EC 1.2.1.11). Catalysed by aspartate-semialdehyde dehydrogenase: FK004_02660.
- D-Fructose 6-phosphate <=> D-Fructose 1,6-bisphosphate. ATP + D-Fructose 6-phosphate <=> ADP + D-Fructose 1,6-bisphosphate (R00756, EC 2.7.1.11). Catalysed by 6-phosphofructokinase 1: FK004_14955.
- Oxaloacetate <=> Phosphoenolpyruvate. ATP + Oxaloacetate <=> ADP + Phosphoenolpyruvate + CO2 (R00341, EC 4.1.1.49). Catalysed by phosphoenolpyruvate carboxykinase (ATP): FK004_06765.
- (S)-Malate <=> Pyruvate + CO2. (S)-Malate + NADP+ <=> Pyruvate + CO2 + NADPH + H+ (R00216, EC 1.1.1.40). Catalysed by malate dehydrogenase (oxaloacetate-decarboxylating)(NADP+): FK004_01740.
- Sulfate <=> Adenylyl sulfate. ATP + Sulfate <=> Diphosphate + Adenylyl sulfate (R00529, EC 2.7.7.4). Catalysed by sulfate adenylyltransferase subunit 1: FK004_08900; sulfate adenylyltransferase subunit 2: FK004_08895.
- 3'-Phosphoadenylyl sulfate <=> Sulfite. Thioredoxin + 3'-Phosphoadenylyl sulfate <=> Thioredoxin disulfide + Sulfite + Adenosine 3',5'-bisphosphate (R02021, EC 1.8.4.8). Catalysed by phosphoadenosine phosphosulfate reductase: FK004_08890.
- Thiosulfate <=> Tetrathionate. 2 Thiosulfate + Decylubiquinone <=> Tetrathionate + Decylubiquinol (R07177, EC 1.8.5.2). Catalysed by thiosulfate dehydrogenase (quinone): FK004_12465; thiosulfate dehydrogenase (quinone) large subunit: FK004_05745.
- (S)-Malate <=> Oxaloacetate. (S)-Malate + Quinone <=> Oxaloacetate + Hydroquinone (R00361, EC 1.1.5.4). Catalysed by malate dehydrogenase (quinone): FK004_14185, FK004_16480.
- Acetaldehyde <=> Acetate. Acetaldehyde + NAD+ + H2O <=> Acetate + NADH + H+ (R00710, EC 1.2.1.3). Catalysed by aldehyde dehydrogenase (NAD+): FK004_15620.
- Acetaldehyde <=> Acetate. Acetaldehyde + NADP+ + H2O <=> Acetate + NADPH + H+ (R00711, EC 1.2.1.-). Catalysed by aldehyde dehydrogenase: FK004_18195.
- Glycolate <=> Glyoxylate. Glycolate + NAD+ <=> Glyoxylate + NADH + H+ (R00717, EC 1.1.1.26). Catalysed by glyoxylate reductase: FK004_05765.
- Fumarate + Acetoacetate <=> 4-Fumarylacetoacetate. Acetoacetate + Fumarate <=> 4-Fumarylacetoacetate + H2O (R01364, EC 3.7.1.2). Catalysed by fumarylacetoacetase: FK004_15255.
- Pyruvate <=> Phosphoenolpyruvate. ATP + Pyruvate <=> ADP + Phosphoenolpyruvate (R00200, EC 2.7.1.40). Catalysed by pyruvate kinase: FK004_03415.
- Pyruvate <=> Acetyl-CoA. Pyruvate + CoA + NAD+ <=> Acetyl-CoA + CO2 + NADH + H+ (R00209, EC 1.2.1.104). Catalysed by pyruvate dehydrogenase E1 component subunit alpha: FK004_08215; pyruvate dehydrogenase E1 component subunit beta: FK004_07830; dihydrolipoyl dehydrogenase: FK004_13025, FK004_16150; pyruvate dehydrogenase E2 component (dihydrolipoyllysine-residue acetyltransferase): FK004_08220.
- Succinate semialdehyde <=> Succinate. Succinate semialdehyde + NAD+ + H2O <=> Succinate + NADH + H+ (R00713, EC 1.2.1.16). Catalysed by succinate-semialdehyde dehydrogenase / glutarate-semialdehyde dehydrogenase: FK004_10020.
- Succinate semialdehyde <=> Succinate. Succinate semialdehyde + NADP+ + H2O <=> Succinate + NADPH + H+ (R00714, EC 1.2.1.16, 1.2.1.79). Catalysed by succinate-semialdehyde dehydrogenase / glutarate-semialdehyde dehydrogenase: FK004_10020.
- (S)-3-Hydroxybutanoyl-CoA <=> Acetoacetyl-CoA. (S)-3-Hydroxybutanoyl-CoA + NADP+ <=> Acetoacetyl-CoA + NADPH + H+ (R01976, EC 1.1.1.157). Catalysed by 3-hydroxybutyryl-CoA dehydrogenase: FK004_16220.
- 2-Oxoglutarate <=> Succinyl-CoA. 2-Oxoglutarate + CoA + NAD+ <=> Succinyl-CoA + CO2 + NADH + H+ (R08549, EC 1.2.1.105). Catalysed by 2-oxoglutarate dehydrogenase E1 component: FK004_06450; dihydrolipoyl dehydrogenase: FK004_13025, FK004_16150; 2-oxoglutarate dehydrogenase E2 component (dihydrolipoamide succinyltransferase): FK004_06455, FK004_17395.
- L-Glutamate <=> L-Glutamyl-tRNA(Glu). tRNA(Glu) + L-Glutamate + ATP <=> L-Glutamyl-tRNA(Glu) + Diphosphate + AMP (R05578, EC 6.1.1.17). Catalysed by glutamyl-tRNA synthetase: FK004_04445.
- L-Glutamyl-tRNA(Glu) <=> (S)-4-Amino-5-oxopentanoate. L-Glutamyl-tRNA(Glu) + NADPH + H+ <=> (S)-4-Amino-5-oxopentanoate + tRNA(Glu) + NADP+ (R04109, EC 1.2.1.70). Catalysed by glutamyl-tRNA reductase: FK004_04995.
- (S)-4-Amino-5-oxopentanoate <=> 5-Aminolevulinate. 5-Aminolevulinate <=> (S)-4-Amino-5-oxopentanoate (R02272, EC 5.4.3.8). Catalysed by glutamate-1-semialdehyde 2,1-aminomutase: FK004_00325.
- 5-Aminolevulinate <=> Porphobilinogen. 2 5-Aminolevulinate <=> Porphobilinogen + 2 H2O (R00036, EC 4.2.1.24). Catalysed by porphobilinogen synthase: FK004_04965.
- Porphobilinogen <=> Hydroxymethylbilane. 4 Porphobilinogen + H2O <=> Hydroxymethylbilane + 4 Ammonia (R00084, EC 2.5.1.61). Catalysed by hydroxymethylbilane synthase: FK004_04990.
- Hydroxymethylbilane <=> Uroporphyrinogen III. Hydroxymethylbilane <=> Uroporphyrinogen III + H2O (R03165, EC 4.2.1.75). Catalysed by uroporphyrinogen-III synthase: FK004_04985, FK004_06770.
- 3-Phospho-D-glycerate <=> 3-Phosphonooxypyruvate. 3-Phospho-D-glycerate + NAD+ <=> 3-Phosphonooxypyruvate + NADH + H+ (R01513, EC 1.1.1.95). Catalysed by D-3-phosphoglycerate dehydrogenase / 2-oxoglutarate reductase: FK004_05820, FK004_13870, FK004_16280.
- D-Glyceraldehyde 3-phosphate <=> 3-Phospho-D-glycerate. D-Glyceraldehyde 3-phosphate + NADP+ + H2O <=> 3-Phospho-D-glycerate + NADPH + H+ (R01058, EC 1.2.1.9). Catalysed by glyceraldehyde-3-phosphate dehydrogenase (NADP+): FK004_16805.
- Glycerone phosphate <=> Methylglyoxal. Glycerone phosphate <=> Methylglyoxal + Orthophosphate (R01016, EC 4.2.3.3). Catalysed by methylglyoxal synthase: FK004_14940.
- D-Ribose 5-phosphate <=> 5-Phospho-alpha-D-ribose 1-diphosphate. ATP + D-Ribose 5-phosphate <=> AMP + 5-Phospho-alpha-D-ribose 1-diphosphate (R01049, EC 2.7.6.1). Catalysed by ribose-phosphate pyrophosphokinase: FK004_06200, FK004_17420.
- L-Serine <=> O-Acetyl-L-serine. L-Serine + Acetyl-CoA <=> O-Acetyl-L-serine + CoA (R00586, EC 2.3.1.30). Catalysed by serine O-acetyltransferase: FK004_16885.
- Hydrogen sulfide + O-Acetyl-L-serine <=> Acetate + L-Cysteine. O-Acetyl-L-serine + Hydrogen sulfide <=> L-Cysteine + Acetate (R00897, EC 2.5.1.47). Catalysed by cysteine synthase: FK004_16880.
- L-Serine <=> 5,10-Methylenetetrahydromethanopterin. L-Serine + 5,6,7,8-Tetrahydromethanopterin <=> 5,10-Methylenetetrahydromethanopterin + Glycine + H2O (R09099, EC 2.1.2.1). Catalysed by glycine hydroxymethyltransferase: glyA.
- 2-Phospho-D-glycerate <=> 3-Phospho-D-glycerate (R01518, EC 5.4.2.12). Catalysed by 2,3-bisphosphoglycerate-independent phosphoglycerate mutase: FK004_01325.
- alpha-D-Glucose 6-phosphate <=> beta-D-Fructose 6-phosphate (R02740, EC 5.3.1.9). Catalysed by glucose-6-phosphate isomerase: FK004_03515.
- Homogentisate <=> 4-Maleylacetoacetate. Homogentisate + Oxygen <=> 4-Maleylacetoacetate (R02519, EC 1.13.11.5). Catalysed by homogentisate 1,2-dioxygenase: FK004_03540.
- L-Aspartate 4-semialdehyde <=> (2S,4S)-4-Hydroxy-2,3,4,5-tetrahydrodipicolinate. L-Aspartate 4-semialdehyde + Pyruvate <=> (2S,4S)-4-Hydroxy-2,3,4,5-tetrahydrodipicolinate + H2O (R10147, EC 4.3.3.7). Catalysed by 4-hydroxy-tetrahydrodipicolinate synthase: FK004_15920.
- 3-Hydroxypimeloyl-CoA <=> 3-Oxopimeloyl-CoA. 3-Hydroxypimeloyl-CoA + NAD+ <=> 3-Oxopimeloyl-CoA + NADH + H+ (R05305, EC 1.1.1.35). Catalysed by 3-hydroxyacyl-CoA dehydrogenase: FK004_18210.
- 3-Oxopimeloyl-CoA <=> Glutaryl-CoA. 3-Oxopimeloyl-CoA + CoA <=> Glutaryl-CoA + Acetyl-CoA (R05586, EC 2.3.1.16). Catalysed by acetyl-CoA acyltransferase: FK004_18215.
- Ammonia <=> L-Glutamine. ATP + L-Glutamate + Ammonia <=> ADP + Orthophosphate + L-Glutamine (R00253, EC 6.3.1.2). Catalysed by glutamine synthetase: FK004_10460.
- 3'-Phosphoadenylyl sulfate <=> Adenylyl sulfate. 3'-Phosphoadenylyl sulfate + H2O <=> Adenylyl sulfate + Orthophosphate (R00508, EC 3.1.3.7). Catalysed by bifunctional oligoribonuclease and PAP phosphatase NrnA: FK004_10600.
- UDP-glucose <=> UDP-glucuronate. UDP-glucose + H2O + 2 NAD+ <=> UDP-glucuronate + 2 NADH + 2 H+ (R00286, EC 1.1.1.22). Catalysed by UDPglucose 6-dehydrogenase: FK004_08955.
- Ethanol <=> Acetaldehyde. Ethanol + NADP+ <=> Acetaldehyde + NADPH + H+ (R00746, EC 1.1.1.2). Catalysed by alcohol dehydrogenase (NADP+): FK004_12015.
- D-Fructose 1-phosphate <=> Glycerone phosphate. D-Fructose 1-phosphate <=> Glycerone phosphate + D-Glyceraldehyde (R02568, EC 4.1.2.13). Catalysed by fructose-bisphosphate aldolase, class II: FK004_07770; fructose-bisphosphate aldolase, class I: FK004_11455.
- D-Glucose 1-phosphate <=> alpha-D-Glucose. D-Glucose 1-phosphate + H2O <=> alpha-D-Glucose + Orthophosphate (R00947, EC 3.1.3.10). Catalysed by glucose-1-phosphatase: FK004_19275.
- D-Glucose 1-phosphate <=> alpha-D-Glucose 6-phosphate (R00959, EC 5.4.2.2). Catalysed by phosphoglucomutase: FK004_18990.
- Butanoyl-CoA <=> Crotonoyl-CoA. Butanoyl-CoA + NAD+ <=> Crotonoyl-CoA + NADH + H+ (R01171, EC 1.3.1.44). Catalysed by enoyl-[acyl-carrier protein] reductase / trans-2-enoyl-CoA reductase (NAD+): FK004_15885.
- Pyridoxamine <=> Pyridoxal. Pyridoxamine + H2O + Oxygen <=> Pyridoxal + Ammonia + Hydrogen peroxide (R01710, EC 1.4.3.5). Catalysed by pyridoxamine 5'-phosphate oxidase: FK004_13355.
- Pyridoxine <=> Pyridoxal. Pyridoxine + Oxygen <=> Pyridoxal + Hydrogen peroxide (R01711, EC 1.4.3.5). Catalysed by pyridoxamine 5'-phosphate oxidase: FK004_13355.
- L-Homoserine <=> O-Phospho-L-homoserine. ATP + L-Homoserine <=> ADP + O-Phospho-L-homoserine (R01771, EC 2.7.1.39). Catalysed by homoserine kinase: FK004_14440.
- O-Phospho-L-homoserine <=> L-Threonine. O-Phospho-L-homoserine + H2O <=> L-Threonine + Orthophosphate (R01466, EC 4.2.3.1). Catalysed by threonine synthase: FK004_14435.
- L-Threonine <=> Glycine. L-Threonine <=> Glycine + Acetaldehyde (R00751, EC 4.1.2.48). Catalysed by threonine aldolase: FK004_14395.
- L-Homoserine <=> L-Aspartate 4-semialdehyde. L-Homoserine + NAD+ <=> L-Aspartate 4-semialdehyde + NADH + H+ (R01773, EC 1.1.1.3). Catalysed by homoserine dehydrogenase: FK004_10645; bifunctional aspartokinase / homoserine dehydrogenase 1: FK004_14445.
- L-Homoserine <=> L-Aspartate 4-semialdehyde. L-Homoserine + NADP+ <=> L-Aspartate 4-semialdehyde + NADPH + H+ (R01775, EC 1.1.1.3). Catalysed by homoserine dehydrogenase: FK004_10645; bifunctional aspartokinase / homoserine dehydrogenase 1: FK004_14445.
- Pectate <=> 4-(4-Deoxy-alpha-D-gluc-4-enuronosyl)-D-galacturonate. Pectate <=> 4-(4-Deoxy-alpha-D-gluc-4-enuronosyl)-D-galacturonate + Pectate (R02361, EC 4.2.2.2). Catalysed by pectate lyase: FK004_13740.
- LL-2,6-Diaminoheptanedioate <=> meso-2,6-Diaminoheptanedioate (R02735, EC 5.1.1.7). Catalysed by diaminopimelate epimerase: FK004_00045.
- meso-2,6-Diaminoheptanedioate <=> L-Lysine. meso-2,6-Diaminoheptanedioate <=> L-Lysine + CO2 (R00451, EC 4.1.1.20). Catalysed by diaminopimelate decarboxylase: FK004_10715.
- D-Allose 6-phosphate <=> D-Allulose 6-phosphate (R09030, EC 5.3.1.6). Catalysed by ribose 5-phosphate isomerase B: FK004_04580.
- 3-Hydroxy-3-(4-methylpent-3-en-1-yl)glutaryl-CoA <=> 7-Methyl-3-oxo-6-octenoyl-CoA. 3-Hydroxy-3-(4-methylpent-3-en-1-yl)glutaryl-CoA <=> 7-Methyl-3-oxo-6-octenoyl-CoA + Acetate (R08090, EC 4.1.3.4). Catalysed by hydroxymethylglutaryl-CoA lyase: FK004_11215.
- 7-Methyl-3-oxo-6-octenoyl-CoA <=> 5-Methylhex-4-enoyl-CoA + Acetyl-CoA. 7-Methyl-3-oxo-6-octenoyl-CoA + CoA <=> 5-Methylhex-4-enoyl-CoA + Acetyl-CoA (R08091, EC 2.3.1.16). Catalysed by acetyl-CoA acyltransferase: FK004_18215.
- 5-Methyl-3-oxo-4-hexenoyl-CoA <=> 3-Methylcrotonyl-CoA. 5-Methyl-3-oxo-4-hexenoyl-CoA + CoA <=> 3-Methylcrotonyl-CoA + Acetyl-CoA (R08095, EC 2.3.1.16). Catalysed by acetyl-CoA acyltransferase: FK004_18215.
- O-Phospho-L-serine <=> 3-Phosphonooxypyruvate. O-Phospho-L-serine + 2-Oxoglutarate <=> 3-Phosphonooxypyruvate + L-Glutamate (R04173, EC 2.6.1.52). Catalysed by phosphoserine aminotransferase: FK004_16275.
- 2,3,4,5-Tetrahydrodipicolinate <=> (2S,4S)-4-Hydroxy-2,3,4,5-tetrahydrodipicolinate. 2,3,4,5-Tetrahydrodipicolinate + NAD+ + H2O <=> (2S,4S)-4-Hydroxy-2,3,4,5-tetrahydrodipicolinate + NADH + H+ (R04198, EC 1.17.1.8). Catalysed by 4-hydroxy-tetrahydrodipicolinate reductase: FK004_09610, FK004_14630.
- 2,3,4,5-Tetrahydrodipicolinate <=> (2S,4S)-4-Hydroxy-2,3,4,5-tetrahydrodipicolinate. 2,3,4,5-Tetrahydrodipicolinate + NADP+ + H2O <=> (2S,4S)-4-Hydroxy-2,3,4,5-tetrahydrodipicolinate + NADPH + H+ (R04199, EC 1.17.1.8). Catalysed by 4-hydroxy-tetrahydrodipicolinate reductase: FK004_09610, FK004_14630.
- 2,3,4,5-Tetrahydrodipicolinate <=> N-Succinyl-2-L-amino-6-oxoheptanedioate. Succinyl-CoA + 2,3,4,5-Tetrahydrodipicolinate + H2O <=> CoA + N-Succinyl-2-L-amino-6-oxoheptanedioate (R04365, EC 2.3.1.117). Catalysed by 2,3,4,5-tetrahydropyridine-2,6-dicarboxylate N-succinyltransferase: FK004_12270.
- N-Succinyl-LL-2,6-diaminoheptanedioate <=> N-Succinyl-2-L-amino-6-oxoheptanedioate. N-Succinyl-LL-2,6-diaminoheptanedioate + 2-Oxoglutarate <=> N-Succinyl-2-L-amino-6-oxoheptanedioate + L-Glutamate (R04475, EC 2.6.1.17). Catalysed by acetylornithine/N-succinyldiaminopimelate aminotransferase: FK004_10915, FK004_15285.
- Chloroacetaldehyde <=> Chloroacetic acid. Chloroacetaldehyde + NAD+ + H2O <=> Chloroacetic acid + NADH + H+ (R05286, EC 1.2.1.3). Catalysed by aldehyde dehydrogenase (NAD+): FK004_15620.
- trans-3-Chloroallyl aldehyde <=> trans-3-Chloroacrylic acid. trans-3-Chloroallyl aldehyde + H2O <=> trans-3-Chloroacrylic acid + 2 H+ (R05237, EC 1.2.1.3). Catalysed by aldehyde dehydrogenase (NAD+): FK004_15620.
- cis-3-Chloroallyl aldehyde <=> cis-3-Chloroacrylic acid. cis-3-Chloroallyl aldehyde + H2O <=> cis-3-Chloroacrylic acid + 2 H+ (R05238, EC 1.2.1.3). Catalysed by aldehyde dehydrogenase (NAD+): FK004_15620.
- Benzoylacetyl-CoA <=> Benzoyl-CoA. Benzoylacetyl-CoA + CoA <=> Benzoyl-CoA + Acetyl-CoA (R05506, EC 2.3.1.16). Catalysed by acetyl-CoA acyltransferase: FK004_18215.
- Trinitrotoluene <=> 4-Hydroxylamino-2,6-dinitrotoluene. Trinitrotoluene + 2 NADPH + 2 H+ <=> 4-Hydroxylamino-2,6-dinitrotoluene + 2 NADP+ + H2O (R08014, EC 1.-.-.-). Catalysed by N-ethylmaleimide reductase: FK004_18705.
- Trinitrotoluene <=> 4-Hydroxylamino-2,6-dinitrotoluene. Trinitrotoluene + 2 NADH + 2 H+ <=> 4-Hydroxylamino-2,6-dinitrotoluene + 2 NAD+ + H2O (R08017, EC 1.-.-.-). Catalysed by N-ethylmaleimide reductase: FK004_18705.
- Trinitrotoluene <=> 2-Hydroxylamino-4,6-dinitrotoluene. Trinitrotoluene + 2 NADH + 2 H+ <=> 2-Hydroxylamino-4,6-dinitrotoluene + 2 NAD+ + H2O (R08042, EC 1.-.-.-). Catalysed by N-ethylmaleimide reductase: FK004_18705.
- L-Fucose <=> L-Fucono-1,5-lactone. L-Fucose + NAD+ <=> L-Fucono-1,5-lactone + NADH + H+ (R08926, EC 1.1.1.122). Catalysed by D-threo-aldose 1-dehydrogenase: FK004_07985.
- 3,24-Dioxocholest-4-en-26-oyl-CoA <=> 3-Oxochol-4-en-24-oyl-CoA. 3,24-Dioxocholest-4-en-26-oyl-CoA + CoA <=> 3-Oxochol-4-en-24-oyl-CoA + Propanoyl-CoA (R13467, EC 2.3.1.16). Catalysed by acetyl-CoA acyltransferase: FK004_18215.
- 3,22-Dioxochol-4-en-24-oyl-CoA <=> 3-Oxopregnene-20-carboxyl-CoA. 3,22-Dioxochol-4-en-24-oyl-CoA + CoA <=> 3-Oxopregnene-20-carboxyl-CoA + Acetyl-CoA (R13471, EC 2.3.1.16). Catalysed by acetyl-CoA acyltransferase: FK004_18215.
- 3-[(3aS,4S,5R,7aS)-5-Hydroxy-7a-methyl-1-oxooctahydro-1H-inden-4-yl]-3-oxopropanoyl-CoA <=> (3aS,4S,5R,7aS)-5-Hydroxy-7a-methyl-1-oxooctahydro-1H-indene-4-carboxyl-CoA + Acetyl-CoA. 3-[(3aS,4S,5R,7aS)-5-Hydroxy-7a-methyl-1-oxooctahydro-1H-inden-4-yl]-3-oxopropanoyl-CoA + CoA <=> (3aS,4S,5R,7aS)-5-Hydroxy-7a-methyl-1-oxooctahydro-1H-indene-4-carboxyl-CoA + Acetyl-CoA (R13479, EC 2.3.1.16). Catalysed by acetyl-CoA acyltransferase: FK004_18215.
- 9-Carboxy-6-methyl-3,7-dioxononanoyl-CoA <=> 7-Carboxy-4-methyl-5-oxoheptanoyl-CoA. 9-Carboxy-6-methyl-3,7-dioxononanoyl-CoA + CoA <=> 7-Carboxy-4-methyl-5-oxoheptanoyl-CoA + Acetyl-CoA (R13483, EC 2.3.1.16). Catalysed by acetyl-CoA acyltransferase: FK004_18215.

Other genes on the map
- FK004_07160: cupin [K26933; EC 4.2.99.25]

Name of this pathway: Microbial metabolism in diverse environments - Flavobacterium kingsejongi
KEGG pathway fki01120
Class: Pathway map

Modules complete in this genome
- Pentose phosphate pathway, non-oxidative phase, fructose-6P => ribose-5P (M00007)
- CAM (Crassulacean acid metabolism), dark (M00168)
